One subsystem of Cecum.out.p_ctg.gfa.seq.fa.len.circular.fa.085 (ParkinsonLab/ChickenGIT_modeling), a genome-scale metabolic model of an organism or community that the file does not name: 4 reactions and 1 gene.

1. Anaerobic Adenosine desoxribonucleotide-triphosphate reductase, EC 1.1.98.6
   H+ + ATP + Formate → H2O + CO2 + dATP  (cytosol)
   Genes: Cecum_out_p_ctg_gfa_seq_fa_len_circular__614217_611881

2. Anaerobic Cytosine desoxribonucleotide-triphosphate reductase, EC 1.1.98.6
   H+ + Formate + CTP → H2O + CO2 + dCTP  (cytosol)
   Genes: Cecum_out_p_ctg_gfa_seq_fa_len_circular__614217_611881

3. Anaerobic Guanine desoxribonucleotide-triphosphate reductase, EC 1.1.98.6
   H+ + Formate + GTP → H2O + CO2 + dGTP  (cytosol)
   Genes: Cecum_out_p_ctg_gfa_seq_fa_len_circular__614217_611881

4. Anaerobic Uridine desoxribonucleotide-triphosphate reductase, EC 1.1.98.6
   H+ + Formate + UTP → H2O + CO2 + dUTP  (cytosol)
   Genes: Cecum_out_p_ctg_gfa_seq_fa_len_circular__614217_611881

Subsystem: adenosine deoxyribonucleotides de novo biosynthesis II